AGORA2 Salmonella enterica subsp enterica serovar Infantis str SARB27: Transport, periplasmatic (part 5 of 6)
Organism: Salmonella enterica subsp enterica serovar Infantis str SARB27
1085 reactions.

reaction | equation | compartment | EC | gene rule | PMID
Menaquinone Secretion/ Uptake (Menaquinone 8), periplasmatic | Menaquinone 8 [cytosol] <=> Menaquinone 8 [periplasm] | several | - | - | -
Menaquinone 8 diffusion extracellular to periplasm | Menaquinone 8 [extracellular space] <=> Menaquinone 8 [periplasm] | several | - | - | -
Mn2+ diffusion extracellular to periplasm | Mn2+ [extracellular space] <=> Mn2+ [periplasm] | several | - | - | -
manganese transport via ABC system, periplasmatic | ATP [cytosol] + H2O [cytosol] + Mn2+ [periplasm] => ADP [cytosol] + H+ [cytosol] + Mn2+ [cytosol] + phosphate [cytosol] | several | - | - | -
manganese transport in via proton symport, periplasmatic | H+ [periplasm] + Mn2+ [periplasm] => H+ [cytosol] + Mn2+ [cytosol] | several | - | - | -
D-Mannitol diffusion extracellular to periplasm | D-Mannitol [extracellular space] <=> D-Mannitol [periplasm] | several | - | - | -
mannitol transport via PEP:Pyr PTS, periplasmatic | D-Mannitol [periplasm] + Phosphoenolpyruvate [cytosol] => D-Mannitol 1-phosphate [cytosol] + Pyruvate [cytosol] | several | - | - | -
Morphine 3-Glucuronide diffusion extracellular to periplasm | Morphine 3-Glucuronide [extracellular space] <=> Morphine 3-Glucuronide [periplasm] | several | - | - | -
Glucuronate transport in via proton symport Morphine 3-Glucuronide, periplasmatic | H+ [periplasm] + Morphine 3-Glucuronide [periplasm] => H+ [cytosol] + Morphine 3-Glucuronide [cytosol] | several | - | - | -
Morphine 6-Glucuronide diffusion extracellular to periplasm | Morphine 6-Glucuronide [extracellular space] <=> Morphine 6-Glucuronide [periplasm] | several | - | - | -
Glucuronate transport in via proton symport Morphine 6-Glucuronide, periplasmatic | H+ [periplasm] + Morphine 6-Glucuronide [periplasm] => H+ [cytosol] + Morphine 6-Glucuronide [cytosol] | several | - | - | -
beta-glucuronidase reaction product export Morphine, periplasmatic | Morphine [cytosol] => Morphine [periplasm] | several | - | - | -
Morphine diffusion extracellular to periplasm | Morphine [extracellular space] <=> Morphine [periplasm] | several | - | - | -
Metronidazole Beta-D-Glucuronide diffusion extracellular to periplasm | Metronidazole Beta-D-Glucuronide [extracellular space] <=> Metronidazole Beta-D-Glucuronide [periplasm] | several | - | - | -
Glucuronate transport in via proton symport Metronidazole Beta-D-Glucuronide, periplasmatic | H+ [periplasm] + Metronidazole Beta-D-Glucuronide [periplasm] => H+ [cytosol] + Metronidazole Beta-D-Glucuronide [cytosol] | several | - | - | -
beta-glucuronidase reaction product export Metronidazole, periplasmatic | Metronidazole [cytosol] => Metronidazole [periplasm] | several | - | - | -
Metronidazole diffusion extracellular to periplasm | Metronidazole [extracellular space] <=> Metronidazole [periplasm] | several | - | - | -
Sodium diffusion extracellular to periplasm | Sodium [extracellular space] <=> Sodium [periplasm] | several | - | - | -
sodium transport out via proton antiport, periplasmatic | H+ [periplasm] + Sodium [cytosol] => H+ [cytosol] + Sodium [periplasm] | several | - | - | -
Nitrosochloramphenicol diffusion extracellular to periplasm | Nitrosochloramphenicol [extracellular space] <=> Nitrosochloramphenicol [periplasm] | several | - | - | -
Transport of Ammonium ion, periplasmatic | Ammonium [periplasm] <=> Ammonium [cytosol] | several | - | - | -
Ammonium diffusion extracellular to periplasm | Ammonium [extracellular space] <=> Ammonium [periplasm] | several | - | - | -
nickel diffusion extracellular to periplasm | nickel [extracellular space] <=> nickel [periplasm] | several | - | - | -
nickel transport via ABC system, periplasmatic | ATP [cytosol] + H2O [cytosol] + nickel [periplasm] => ADP [cytosol] + H+ [cytosol] + nickel [cytosol] + phosphate [cytosol] | several | - | - | -
NMN diffusion extracellular to periplasm | NMN [extracellular space] <=> NMN [periplasm] | several | - | - | -
NMN permease, periplasmatic | NMN [periplasm] => NMN [cytosol] | several | - | - | -
Nitrite diffusion extracellular to periplasm | Nitrite [extracellular space] <=> Nitrite [periplasm] | several | - | - | -
nitrite transport in via proton symport, irreversible, periplasmatic | H+ [periplasm] + Nitrite [periplasm] => H+ [cytosol] + Nitrite [cytosol] | several | - | - | -
nitrate transport in via nitrite antiport, periplasmatic | Nitrite [cytosol] + Nitrate [periplasm] => Nitrite [periplasm] + Nitrate [cytosol] | several | - | - | -
Nitrate diffusion extracellular to periplasm | Nitrate [extracellular space] <=> Nitrate [periplasm] | several | - | - | -
nitrate transport in via proton symport, periplasmatic | H+ [periplasm] + Nitrate [periplasm] => H+ [cytosol] + Nitrate [cytosol] | several | - | - | -
Nisoldipine (M5) Glucuronide diffusion extracellular to periplasm | Nisoldipine (M5) Glucuronide [extracellular space] <=> Nisoldipine (M5) Glucuronide [periplasm] | several | - | - | -
Glucuronate transport in via proton symport Nisoldipine (M5) Glucuronide, periplasmatic | H+ [periplasm] + Nisoldipine (M5) Glucuronide [periplasm] => H+ [cytosol] + Nisoldipine (M5) Glucuronide [cytosol] | several | - | - | -
beta-glucuronidase reaction product export Nisoldipine (M5), periplasmatic | Nisoldipine (M5) [cytosol] => Nisoldipine (M5) [periplasm] | several | - | - | -
Nisoldipine (M5) diffusion extracellular to periplasm | Nisoldipine (M5) [extracellular space] <=> Nisoldipine (M5) [periplasm] | several | - | - | -
Norverapamil Glucuronide diffusion extracellular to periplasm | Norverapamil Glucuronide [extracellular space] <=> Norverapamil Glucuronide [periplasm] | several | - | - | -
Glucuronate transport in via proton symport Norverapamil Glucuronide, periplasmatic | H+ [periplasm] + Norverapamil Glucuronide [periplasm] => H+ [cytosol] + Norverapamil Glucuronide [cytosol] | several | - | - | -
Norverapamil diffusion extracellular to periplasm | Norverapamil [extracellular space] <=> Norverapamil [periplasm] | several | - | - | -
Nitrazepam, Benzalin, Neozepam diffusion extracellular to periplasm | Nitrazepam, Benzalin, Neozepam [extracellular space] <=> Nitrazepam, Benzalin, Neozepam [periplasm] | several | - | - | -
N-Hydroxylated Phenacetin Glucuronide diffusion extracellular to periplasm | N-Hydroxylated Phenacetin Glucuronide [extracellular space] <=> N-Hydroxylated Phenacetin Glucuronide [periplasm] | several | - | - | -
Glucuronate transport in via proton symport N-Hydroxylated Phenacetin Glucuronide, periplasmatic | N-Hydroxylated Phenacetin Glucuronide [periplasm] + H+ [periplasm] => N-Hydroxylated Phenacetin Glucuronide [cytosol] + H+ [cytosol] | several | - | - | -
beta-glucuronidase reaction product export N-Hydroxylated Phenacetin, periplasmatic | N-Hydroxylated Phenacetin [cytosol] => N-Hydroxylated Phenacetin [periplasm] | several | - | - | -
N-Hydroxylated Phenacetin diffusion extracellular to periplasm | N-Hydroxylated Phenacetin [extracellular space] <=> N-Hydroxylated Phenacetin [periplasm] | several | - | - | -
O2 transport in via diffusion, periplasmatic | O2 [periplasm] => O2 [cytosol] | several | - | - | -
O2 diffusion extracellular to periplasm | O2 [extracellular space] <=> O2 [periplasm] | several | - | - | -
Oxaloacetate diffusion extracellular to periplasm | Oxaloacetate [extracellular space] <=> Oxaloacetate [periplasm] | several | 5.3.2.2 | - | -
Oxaloacetate transport in via proton symport reversible, periplasmatic | H+ [periplasm] + Oxaloacetate [periplasm] <=> H+ [cytosol] + Oxaloacetate [cytosol] | several | - | - | -
octadecanoate (n-C18:0) diffusion extracellular to periplasm | octadecanoate (n-C18:0) [extracellular space] <=> octadecanoate (n-C18:0) [periplasm] | several | - | - | -
Octadecanoate transport via proton symport, periplasmatic | H+ [periplasm] + octadecanoate (n-C18:0) [periplasm] => H+ [cytosol] + octadecanoate (n-C18:0) [cytosol] | several | - | - | -
O-Desmethylepigalantamine Glucuronide diffusion extracellular to periplasm | O-Desmethylepigalantamine Glucuronide [extracellular space] <=> O-Desmethylepigalantamine Glucuronide [periplasm] | several | - | - | -
Glucuronate transport in via proton symport O-Desmethylepigalantamine Glucuronide, periplasmatic | H+ [periplasm] + O-Desmethylepigalantamine Glucuronide [periplasm] => H+ [cytosol] + O-Desmethylepigalantamine Glucuronide [cytosol] | several | - | - | -
beta-glucuronidase reaction product export O-Desmethylepigalantamine, periplasmatic | O-Desmethylepigalantamine [cytosol] => O-Desmethylepigalantamine [periplasm] | several | - | - | -
O-Desmethylepigalantamine diffusion extracellular to periplasm | O-Desmethylepigalantamine [extracellular space] <=> O-Desmethylepigalantamine [periplasm] | several | - | - | -
O-Desmethylgalantamine Glucuronide diffusion extracellular to periplasm | O-Desmethylgalantamine Glucuronide [extracellular space] <=> O-Desmethylgalantamine Glucuronide [periplasm] | several | - | - | -
Glucuronate transport in via proton symport O-Desmethylgalantamine Glucuronide, periplasmatic | H+ [periplasm] + O-Desmethylgalantamine Glucuronide [periplasm] => H+ [cytosol] + O-Desmethylgalantamine Glucuronide [cytosol] | several | - | - | -
beta-glucuronidase reaction product export O-Desmethylgalantamine, periplasmatic | O-Desmethylgalantamine [cytosol] => O-Desmethylgalantamine [periplasm] | several | - | - | -
O-Desmethylgalantamine diffusion extracellular to periplasm | O-Desmethylgalantamine [extracellular space] <=> O-Desmethylgalantamine [periplasm] | several | - | - | -
Etravarine Monohydroxylated Glucuronide (M7) diffusion extracellular to periplasm | Etravarine Monohydroxylated Glucuronide (M7) [extracellular space] <=> Etravarine Monohydroxylated Glucuronide (M7) [periplasm] | several | - | - | -
Glucuronate transport in via proton symport Etravarine Monohydroxylated Glucuronide (M7), periplasmatic | H+ [periplasm] + Etravarine Monohydroxylated Glucuronide (M7) [periplasm] => H+ [cytosol] + Etravarine Monohydroxylated Glucuronide (M7) [cytosol] | several | - | - | -
beta-glucuronidase reaction product export Etravarine Monohydroxylated (M1  M2  M3), periplasmatic | Etravarine Monohydroxylated (M1, M2, M3) [cytosol] => Etravarine Monohydroxylated (M1, M2, M3) [periplasm] | several | - | - | -
Etravarine Monohydroxylated (M1, M2, M3) diffusion extracellular to periplasm | Etravarine Monohydroxylated (M1, M2, M3) [extracellular space] <=> Etravarine Monohydroxylated (M1, M2, M3) [periplasm] | several | - | - | -
Phenobarbital O-Glucuronide diffusion extracellular to periplasm | Phenobarbital O-Glucuronide [extracellular space] <=> Phenobarbital O-Glucuronide [periplasm] | several | - | - | -
Glucuronate transport in via proton symport Phenobarbital O-Glucuronide, periplasmatic | H+ [periplasm] + Phenobarbital O-Glucuronide [periplasm] => H+ [cytosol] + Phenobarbital O-Glucuronide [cytosol] | several | - | - | -
beta-glucuronidase reaction product export P-Hydroxyphenobarbital, periplasmatic | P-Hydroxyphenobarbital [cytosol] => P-Hydroxyphenobarbital [periplasm] | several | - | - | -
P-Hydroxyphenobarbital diffusion extracellular to periplasm | P-Hydroxyphenobarbital [extracellular space] <=> P-Hydroxyphenobarbital [periplasm] | several | - | - | -
Oxalate secretion by diffusion, periplasmatic | oxalate(2-) [cytosol] => oxalate(2-) [periplasm] | several | - | - | -
oxalate(2-) diffusion extracellular to periplasm | oxalate(2-) [extracellular space] <=> oxalate(2-) [periplasm] | several | - | - | -
Lead diffusion extracellular to periplasm | Lead [extracellular space] <=> Lead [periplasm] | several | - | - | -
Lead (Pb+2) ABC transporter, periplasmatic | ATP [cytosol] + H2O [cytosol] + Lead [cytosol] => ADP [cytosol] + H+ [cytosol] + Lead [periplasm] + phosphate [cytosol] | several | - | - | -
p-Cresol diffusion extracellular to periplasm | p-Cresol [extracellular space] <=> p-Cresol [periplasm] | several | - | - | -
p-cresol transport via proton symport, periplasmatic | H+ [periplasm] + p-Cresol [periplasm] <=> H+ [cytosol] + p-Cresol [cytosol] | several | - | - | -
Protoheme diffusion extracellular to periplasm | Protoheme [extracellular space] <=> Protoheme [periplasm] | several | - | - | -
Heme transport via ABC system, periplasmatic | ATP [cytosol] + H2O [cytosol] + Protoheme [periplasm] => ADP [cytosol] + H+ [cytosol] + Protoheme [cytosol] + phosphate [cytosol] | several | - | - | -
L-phenylalanine diffusion extracellular to periplasm | L-phenylalanine [extracellular space] <=> L-phenylalanine [periplasm] | several | - | - | -
L-phenylalanine transport via proton symport, periplasmatic | H+ [periplasm] + L-phenylalanine [periplasm] => H+ [cytosol] + L-phenylalanine [cytosol] | several | - | - | -
Transport of L-Phenylalanine  via Diffusion, periplasmatic | L-phenylalanine [periplasm] <=> L-phenylalanine [cytosol] | several | - | - | -
3-(3-Hydroxyphenyl)Propionate Glucuronide diffusion extracellular to periplasm | 3-(3-Hydroxyphenyl)Propionate Glucuronide [extracellular space] <=> 3-(3-Hydroxyphenyl)Propionate Glucuronide [periplasm] | several | - | - | -
Glucuronate transport in via proton symport 3-(3-Hydroxyphenyl)Propionate Glucuronide, periplasmatic | H+ [periplasm] + 3-(3-Hydroxyphenyl)Propionate Glucuronide [periplasm] => H+ [cytosol] + 3-(3-Hydroxyphenyl)Propionate Glucuronide [cytosol] | several | - | - | -
beta-glucuronidase reaction product export 3-(3-hydroxyphenyl)propionate, periplasmatic | p-hydroxyphenylpropionic acid [cytosol] => p-hydroxyphenylpropionic acid [periplasm] | several | - | - | -
p-hydroxyphenylpropionic acid diffusion extracellular to periplasm | p-hydroxyphenylpropionic acid [extracellular space] <=> p-hydroxyphenylpropionic acid [periplasm] | several | - | - | -
Phenacetin Glucuronide diffusion extracellular to periplasm | Phenacetin Glucuronide [extracellular space] <=> Phenacetin Glucuronide [periplasm] | several | - | - | -
Glucuronate transport in via proton symport Phenacetin Glucuronide, periplasmatic | H+ [periplasm] + Phenacetin Glucuronide [periplasm] => H+ [cytosol] + Phenacetin Glucuronide [cytosol] | several | - | - | -
Pimelate diffusion extracellular to periplasm | Pimelate [extracellular space] <=> Pimelate [periplasm] | several | - | - | -
pimelate transport via diffusion, reversible, periplasmatic | Pimelate [periplasm] <=> Pimelate [cytosol] | several | - | - | -
phosphate transport via ABC system, periplasmatic | ATP [cytosol] + H2O [cytosol] + phosphate [periplasm] => ADP [cytosol] + H+ [cytosol] + 2 phosphate [cytosol] | several | - | - | -
PIt6b irreversible, periplasmatic | H+ [periplasm] + phosphate [periplasm] => H+ [cytosol] + phosphate [cytosol] | several | - | - | -
PIt7ir, periplasmatic | 3 Sodium [periplasm] + phosphate [periplasm] => 3 Sodium [cytosol] + phosphate [cytosol] | several | - | - | -
hydrogenphosphate diffusion extracellular to periplasm | phosphate [extracellular space] <=> phosphate [periplasm] | several | - | - | -
(R)-Pantothenate diffusion extracellular to periplasm | (R)-Pantothenate [extracellular space] <=> (R)-Pantothenate [periplasm] | several | - | - | -
Pantothenate sodium symporter, periplasmatic | Sodium [periplasm] + (R)-Pantothenate [periplasm] => Sodium [cytosol] + (R)-Pantothenate [cytosol] | several | - | - | -
Propionate transport via proton symport reversible, periplasmatic | H+ [cytosol] + Propionate [cytosol] <=> H+ [periplasm] + Propionate [periplasm] | several | - | - | -
propionate diffusion extracellular to periplasm | Propionate [extracellular space] <=> Propionate [periplasm] | several | - | - | -
Diphosphate exporter, periplasmatic | Diphosphate [cytosol] => Diphosphate [periplasm] | several | - | - | -
Diphosphate diffusion extracellular to periplasm | Diphosphate [extracellular space] <=> Diphosphate [periplasm] | several | - | - | -
Phenylpropanoate diffusion extracellular to periplasm | Phenylpropanoate [extracellular space] <=> Phenylpropanoate [periplasm] | several | - | - | -
3-phenylpropionate transport via proton symport, reversible, periplasmatic | H+ [periplasm] + Phenylpropanoate [periplasm] <=> H+ [cytosol] + Phenylpropanoate [cytosol] | several | - | - | -
Probenecid Acyl Beta-D-Glucuronide diffusion extracellular to periplasm | Probenecid Acyl Beta-D-Glucuronide [extracellular space] <=> Probenecid Acyl Beta-D-Glucuronide [periplasm] | several | - | - | -
Glucuronate transport in via proton symport Probenecid Acyl Beta-D-Glucuronide, periplasmatic | H+ [periplasm] + Probenecid Acyl Beta-D-Glucuronide [periplasm] => H+ [cytosol] + Probenecid Acyl Beta-D-Glucuronide [cytosol] | several | - | - | -
beta-glucuronidase reaction product export Probenecid, periplasmatic | Probenecid [cytosol] => Probenecid [periplasm] | several | - | - | -
Probenecid diffusion extracellular to periplasm | Probenecid [extracellular space] <=> Probenecid [periplasm] | several | - | - | -
Prontosil Glucuronide diffusion extracellular to periplasm | Prontosil Glucuronide [extracellular space] <=> Prontosil Glucuronide [periplasm] | several | - | - | -
Glucuronate transport in via proton symport Prontosil Glucuronide, periplasmatic | H+ [periplasm] + Prontosil Glucuronide [periplasm] => H+ [cytosol] + Prontosil Glucuronide [cytosol] | several | - | - | -
beta-glucuronidase reaction product export Prontosil, periplasmatic | Prontosil [cytosol] => Prontosil [periplasm] | several | - | - | -
Prontosil diffusion extracellular to periplasm | Prontosil [extracellular space] <=> Prontosil [periplasm] | several | - | - | -
Propranolol Glucuronide diffusion extracellular to periplasm | Propranolol Glucuronide [extracellular space] <=> Propranolol Glucuronide [periplasm] | several | - | - | -
Glucuronate transport in via proton symport Propranolol Glucuronide, periplasmatic | H+ [periplasm] + Propranolol Glucuronide [periplasm] => H+ [cytosol] + Propranolol Glucuronide [cytosol] | several | - | - | -
beta-glucuronidase reaction product export Propranolol, periplasmatic | Propranolol [cytosol] => Propranolol [periplasm] | several | - | - | -
Propranolol diffusion extracellular to periplasm | Propranolol [extracellular space] <=> Propranolol [periplasm] | several | - | - | -
L-proline diffusion extracellular to periplasm | L-proline [extracellular space] <=> L-proline [periplasm] | several | - | - | -
Transport of Proline via Pat4, periplasmatic | L-proline [periplasm] <=> L-proline [cytosol] | several | - | - | -
L-proline transport via ABC system, periplasmatic | ATP [cytosol] + H2O [cytosol] + L-proline [periplasm] => ADP [cytosol] + H+ [cytosol] + phosphate [cytosol] + L-proline [cytosol] | several | - | - | -
L proline transport in via proton symport, periplasmatic | H+ [periplasm] + L-proline [periplasm] => H+ [cytosol] + L-proline [cytosol] | several | - | - | -
Na+/Proline-L Symporter, periplasmatic | Sodium [periplasm] + L-proline [periplasm] => Sodium [cytosol] + L-proline [cytosol] | several | - | - | -
Paroxetine Mii Glucuronide diffusion extracellular to periplasm | Paroxetine Mii Glucuronide [extracellular space] <=> Paroxetine Mii Glucuronide [periplasm] | several | - | - | -
Glucuronate transport in via proton symport Paroxetine Mii Glucuronide, periplasmatic | H+ [periplasm] + Paroxetine Mii Glucuronide [periplasm] => H+ [cytosol] + Paroxetine Mii Glucuronide [cytosol] | several | - | - | -
beta-glucuronidase reaction product export Paroxetine Mii, periplasmatic | Paroxetine Mii [cytosol] => Paroxetine Mii [periplasm] | several | - | - | -
Paroxetine Mii diffusion extracellular to periplasm | Paroxetine Mii [extracellular space] <=> Paroxetine Mii [periplasm] | several | - | - | -
Paroxetine Mi Glucuronide diffusion extracellular to periplasm | Paroxetine Mi Glucuronide [extracellular space] <=> Paroxetine Mi Glucuronide [periplasm] | several | - | - | -
Glucuronate transport in via proton symport Paroxetine Mi Glucuronide, periplasmatic | H+ [periplasm] + Paroxetine Mi Glucuronide [periplasm] => H+ [cytosol] + Paroxetine Mi Glucuronide [cytosol] | several | - | - | -
beta-glucuronidase reaction product export Paroxetine Mi, periplasmatic | Paroxetine Mi [cytosol] => Paroxetine Mi [periplasm] | several | - | - | -
Paroxetine Mi diffusion extracellular to periplasm | Paroxetine Mi [extracellular space] <=> Paroxetine Mi [periplasm] | several | - | - | -
Putrescine diffusion extracellular to periplasm | Putrescine [extracellular space] <=> Putrescine [periplasm] | several | - | - | -
Putrescine-ABC transport, periplasmatic | ATP [cytosol] + H2O [cytosol] + Putrescine [periplasm] => ADP [cytosol] + H+ [cytosol] + phosphate [cytosol] + Putrescine [cytosol] | several | 3.6.3.31 | - | -
putrescine transport in via proton symport, periplasmatic | H+ [periplasm] + Putrescine [periplasm] => H+ [cytosol] + Putrescine [cytosol] | several | - | - | -
pitavastatin-glucuronide diffusion extracellular to periplasm | pitavastatin-glucuronide [extracellular space] <=> pitavastatin-glucuronide [periplasm] | several | - | - | -
Glucuronate transport in via proton symport pitavastatin-glucuronide, periplasmatic | H+ [periplasm] + pitavastatin-glucuronide [periplasm] => H+ [cytosol] + pitavastatin-glucuronide [cytosol] | several | - | - | -
beta-glucuronidase reaction product export pitavastatin, periplasmatic | pitavastatin [cytosol] => pitavastatin [periplasm] | several | - | - | -
pitavastatin diffusion extracellular to periplasm | pitavastatin [extracellular space] <=> pitavastatin [periplasm] | several | - | - | -
pravastatin glucuronide diffusion extracellular to periplasm | pravastatin glucuronide [extracellular space] <=> pravastatin glucuronide [periplasm] | several | - | - | -
Glucuronate transport in via proton symport pravastatin glucuronide, periplasmatic | H+ [periplasm] + pravastatin glucuronide [periplasm] => H+ [cytosol] + pravastatin glucuronide [cytosol] | several | - | - | -
beta-glucuronidase reaction product export pravastatin, periplasmatic | pravastatin [cytosol] => pravastatin [periplasm] | several | - | - | -
pravastatin diffusion extracellular to periplasm | pravastatin [extracellular space] <=> pravastatin [periplasm] | several | - | - | -
pyruvate diffusion extracellular to periplasm | Pyruvate [extracellular space] <=> Pyruvate [periplasm] | several | - | - | -
Lactam N-Glucuronide Of R406 diffusion extracellular to periplasm | Lactam N-Glucuronide Of R406 [extracellular space] <=> Lactam N-Glucuronide Of R406 [periplasm] | several | - | - | -
Glucuronate transport in via proton symport Lactam N-Glucuronide Of R406, periplasmatic | H+ [periplasm] + Lactam N-Glucuronide Of R406 [periplasm] => H+ [cytosol] + Lactam N-Glucuronide Of R406 [cytosol] | several | - | - | -
beta-glucuronidase reaction product export R406, periplasmatic | R406 [cytosol] => R406 [periplasm] | several | - | - | -
R406 diffusion extracellular to periplasm | R406 [extracellular space] <=> R406 [periplasm] | several | - | - | -
Glucuronide R529 diffusion extracellular to periplasm | Glucuronide R529 [extracellular space] <=> Glucuronide R529 [periplasm] | several | - | - | -
Glucuronate transport in via proton symport Glucuronide R529, periplasmatic | H+ [periplasm] + Glucuronide R529 [periplasm] => H+ [cytosol] + Glucuronide R529 [cytosol] | several | - | - | -
beta-glucuronidase reaction product export R529, periplasmatic | R529 [cytosol] => R529 [periplasm] | several | - | - | -
R529 diffusion extracellular to periplasm | R529 [extracellular space] <=> R529 [periplasm] | several | - | - | -
regorafenib-N-?î?Ö-glucuronide diffusion extracellular to periplasm | regorafenib-N-ß-glucuronide [extracellular space] <=> regorafenib-N-ß-glucuronide [periplasm] | several | - | - | -
Glucuronate transport in via proton symport regorafenib-glucuronide, periplasmatic | H+ [periplasm] + regorafenib-N-ß-glucuronide [periplasm] => H+ [cytosol] + regorafenib-N-ß-glucuronide [cytosol] | several | - | - | -
beta-glucuronidase reaction product export regorafenib, periplasmatic | Regorafenib [cytosol] => Regorafenib [periplasm] | several | - | - | -
Regorafenib diffusion extracellular to periplasm | Regorafenib [extracellular space] <=> Regorafenib [periplasm] | several | - | - | -
Repaglinide Acyl-Beta-D-Glucuronide diffusion extracellular to periplasm | Repaglinide Acyl-Beta-D-Glucuronide [extracellular space] <=> Repaglinide Acyl-Beta-D-Glucuronide [periplasm] | several | - | - | -
Glucuronate transport in via proton symport Repaglinide Acyl-Beta-D-Glucuronide, periplasmatic | H+ [periplasm] + Repaglinide Acyl-Beta-D-Glucuronide [periplasm] => H+ [cytosol] + Repaglinide Acyl-Beta-D-Glucuronide [cytosol] | several | - | - | -
beta-glucuronidase reaction product export Repaglinide, periplasmatic | Repaglinide [cytosol] => Repaglinide [periplasm] | several | - | - | -
Repaglinide diffusion extracellular to periplasm | Repaglinide [extracellular space] <=> Repaglinide [periplasm] | several | - | - | -
D-ribose diffusion extracellular to periplasm | D-ribose [extracellular space] <=> D-ribose [periplasm] | several | - | - | -
D-ribose transport via ABC system, periplasmatic | ATP [cytosol] + H2O [cytosol] + D-ribose [periplasm] => ADP [cytosol] + H+ [cytosol] + phosphate [cytosol] + D-ribose [cytosol] | several | 3.6.3.17 | - | -
D-ribose transport out via ABC system, periplasmatic | ATP [cytosol] + H2O [cytosol] + D-ribose [cytosol] => ADP [cytosol] + H+ [cytosol] + phosphate [cytosol] + D-ribose [periplasm] | several | - | - | -
L-Rhamnose diffusion extracellular to periplasm | L-Rhamnose [extracellular space] <=> L-Rhamnose [periplasm] | several | - | - | -
L-rhamnose transport via proton symport, periplasmatic | H+ [periplasm] + L-Rhamnose [periplasm] <=> H+ [cytosol] + L-Rhamnose [cytosol] | several | - | - | -
SKF 104557 Carbamyl Glucuronide diffusion extracellular to periplasm | SKF 104557 Carbamyl Glucuronide [extracellular space] <=> SKF 104557 Carbamyl Glucuronide [periplasm] | several | - | - | -
Glucuronate transport in via proton symport SKF 104557 Carbamyl Glucuronide, periplasmatic | H+ [periplasm] + SKF 104557 Carbamyl Glucuronide [periplasm] => H+ [cytosol] + SKF 104557 Carbamyl Glucuronide [cytosol] | several | - | - | -
beta-glucuronidase reaction product export SKF 104557  (N-Despropyl Ropinirole), periplasmatic | SKF 104557 (N-Despropyl Ropinirole) [cytosol] => SKF 104557 (N-Despropyl Ropinirole) [periplasm] | several | - | - | -
SKF 104557  (N-Despropyl Ropinirole) diffusion extracellular to periplasm | SKF 104557 (N-Despropyl Ropinirole) [extracellular space] <=> SKF 104557 (N-Despropyl Ropinirole) [periplasm] | several | - | - | -
SKF 96990 Glucuronide diffusion extracellular to periplasm | SKF 96990 Glucuronide [extracellular space] <=> SKF 96990 Glucuronide [periplasm] | several | - | - | -
Glucuronate transport in via proton symport SKF 96990 Glucuronide, periplasmatic | H+ [periplasm] + SKF 96990 Glucuronide [periplasm] => H+ [cytosol] + SKF 96990 Glucuronide [cytosol] | several | - | - | -
beta-glucuronidase reaction product export SKF 96990, periplasmatic | SKF 96990 [cytosol] => SKF 96990 [periplasm] | several | - | - | -
SKF 96990 diffusion extracellular to periplasm | SKF 96990 [extracellular space] <=> SKF 96990 [periplasm] | several | - | - | -
SKF 89124 Glucuronide diffusion extracellular to periplasm | SKF 89124 Glucuronide [extracellular space] <=> SKF 89124 Glucuronide [periplasm] | several | - | - | -
Glucuronate transport in via proton symport SKF 89124 Glucuronide, periplasmatic | H+ [periplasm] + SKF 89124 Glucuronide [periplasm] => H+ [cytosol] + SKF 89124 Glucuronide [cytosol] | several | - | - | -
beta-glucuronidase reaction product export Hydroxy Ropinirole, periplasmatic | Hydroxy Ropinirole [cytosol] => Hydroxy Ropinirole [periplasm] | several | - | - | -
Hydroxy Ropinirole diffusion extracellular to periplasm | Hydroxy Ropinirole [extracellular space] <=> Hydroxy Ropinirole [periplasm] | several | - | - | -
rosuvastatin-glucuronide diffusion extracellular to periplasm | rosuvastatin-glucuronide [extracellular space] <=> rosuvastatin-glucuronide [periplasm] | several | - | - | -
Glucuronate transport in via proton symport rosuvastatin-glucuronide, periplasmatic | H+ [periplasm] + rosuvastatin-glucuronide [periplasm] => H+ [cytosol] + rosuvastatin-glucuronide [cytosol] | several | - | - | -
beta-glucuronidase reaction product export rosuvastatin, periplasmatic | rosuvastatin [cytosol] => rosuvastatin [periplasm] | several | - | - | -
rosuvastatin diffusion extracellular to periplasm | rosuvastatin [extracellular space] <=> rosuvastatin [periplasm] | several | - | - | -
R-6-Hydroxywarfarin Glucuronate diffusion extracellular to periplasm | R-6-Hydroxywarfarin Glucuronate [extracellular space] <=> R-6-Hydroxywarfarin Glucuronate [periplasm] | several | - | - | -
Glucuronate transport in via proton symport R-6-Hydroxywarfarin Glucuronate, periplasmatic | R-6-Hydroxywarfarin Glucuronate [periplasm] + H+ [periplasm] => R-6-Hydroxywarfarin Glucuronate [cytosol] + H+ [cytosol] | several | - | - | -
beta-glucuronidase reaction product export R-6-Hydroxywarfarin, periplasmatic | R-6-Hydroxywarfarin [cytosol] => R-6-Hydroxywarfarin [periplasm] | several | - | - | -
R-6-Hydroxywarfarin diffusion extracellular to periplasm | R-6-Hydroxywarfarin [extracellular space] <=> R-6-Hydroxywarfarin [periplasm] | several | - | - | -
R-7-Hydroxy Warfarin Glucuronate diffusion extracellular to periplasm | R-7-Hydroxy Warfarin Glucuronate [extracellular space] <=> R-7-Hydroxy Warfarin Glucuronate [periplasm] | several | - | - | -
Glucuronate transport in via proton symport R-7-Hydroxy Warfarin Glucuronate, periplasmatic | R-7-Hydroxy Warfarin Glucuronate [periplasm] + H+ [periplasm] => R-7-Hydroxy Warfarin Glucuronate [cytosol] + H+ [cytosol] | several | - | - | -
beta-glucuronidase reaction product export R-7-Hydroxywarfarin, periplasmatic | R-7-Hydroxywarfarin [cytosol] => R-7-Hydroxywarfarin [periplasm] | several | - | - | -
R-7-Hydroxywarfarin diffusion extracellular to periplasm | R-7-Hydroxywarfarin [extracellular space] <=> R-7-Hydroxywarfarin [periplasm] | several | - | - | -
R-8-Hydroxywarfarin Glucuronate diffusion extracellular to periplasm | R-8-Hydroxywarfarin Glucuronate [extracellular space] <=> R-8-Hydroxywarfarin Glucuronate [periplasm] | several | - | - | -
Glucuronate transport in via proton symport R-8-Hydroxywarfarin Glucuronate, periplasmatic | R-8-Hydroxywarfarin Glucuronate [periplasm] + H+ [periplasm] => R-8-Hydroxywarfarin Glucuronate [cytosol] + H+ [cytosol] | several | - | - | -
beta-glucuronidase reaction product export R-8-Hydroxywarfarin, periplasmatic | R-8-Hydroxywarfarin [cytosol] => R-8-Hydroxywarfarin [periplasm] | several | - | - | -
R-8-Hydroxywarfarin diffusion extracellular to periplasm | R-8-Hydroxywarfarin [extracellular space] <=> R-8-Hydroxywarfarin [periplasm] | several | - | - | -
Salicin diffusion extracellular to periplasm | Salicin [extracellular space] <=> Salicin [periplasm] | several | - | - | -
salicin transport via PEP:Pyr PTS, periplasmatic | Phosphoenolpyruvate [cytosol] + Salicin [periplasm] => Pyruvate [cytosol] + Salicin 6-phosphate [cytosol] | several | - | - | -
D-glucitol diffusion extracellular to periplasm | D-glucitol [extracellular space] <=> D-glucitol [periplasm] | several | - | - | -
D sorbitol transport via PEPPyr PTS, periplasmatic | Phosphoenolpyruvate [cytosol] + D-glucitol [periplasm] => Pyruvate [cytosol] + D-Sorbitol 6-phosphate [cytosol] | several | - | - | -
D sorbitol transport in via proton symport, periplasmatic | H+ [periplasm] + D-glucitol [periplasm] <=> H+ [cytosol] + D-glucitol [cytosol] | several | - | - | -
beta-glucuronidase reaction product export Sb-611855 (Intermediate Of M3), periplasmatic | Sb-611855 (Intermediate Of M3) [cytosol] => Sb-611855 (Intermediate Of M3) [periplasm] | several | - | - | -
Sb-611855 (Intermediate Of M3) diffusion extracellular to periplasm | Sb-611855 (Intermediate Of M3) [extracellular space] <=> Sb-611855 (Intermediate Of M3) [periplasm] | several | - | - | -
beta-glucuronidase reaction product export Sb_Y (Intermediate Of M4), periplasmatic | Sb_Y (Intermediate Of M4) [cytosol] => Sb_Y (Intermediate Of M4) [periplasm] | several | - | - | -
Sb_Y (Intermediate Of M4) diffusion extracellular to periplasm | Sb_Y (Intermediate Of M4) [extracellular space] <=> Sb_Y (Intermediate Of M4) [periplasm] | several | - | - | -
SCH 488128 diffusion extracellular to periplasm | SCH 488128 [extracellular space] <=> SCH 488128 [periplasm] | several | - | - | -